# Biosynthesis of secondary metabolites - Calothrix sp. 336/3 (part 3 of 3)
KEGG pathway calh01110
Organism: Calothrix sp. 336/3 (Prokaryotes > Bacteria > Cyanobacteriota > Calothrix)
The steps and any description are KEGG's general ones. This genome's genes are matched to them by orthology.

[Further reactions]
- 2-Phospho-D-glycerate <=> 3-Phospho-D-glycerate (R01518, EC 5.4.2.12). Catalysed by 2,3-bisphosphoglycerate-independent phosphoglycerate mutase: IJ00_23220.
- Ammonia <=> L-Glutamine. L-Glutamine + H2O <=> L-Glutamate + Ammonia (R00256, EC 3.5.1.2, 6.3.5.5). Catalysed by glutaminase: IJ00_14780, IJ00_16410; carbamoyl-phosphate synthase large subunit: carB; carbamoyl-phosphate synthase small subunit: IJ00_24335; phosphoribosylformylglycinamidine synthase subunit PurQ / glutaminase: IJ00_22225.
- L-Proline <=> (S)-1-Pyrroline-5-carboxylate. L-Proline + NAD+ <=> (S)-1-Pyrroline-5-carboxylate + NADH + H+ (R01248, EC 1.5.1.2). Catalysed by pyrroline-5-carboxylate reductase: IJ00_14165.
- L-Proline <=> (S)-1-Pyrroline-5-carboxylate. L-Proline + NADP+ <=> (S)-1-Pyrroline-5-carboxylate + NADPH + H+ (R01251, EC 1.5.1.2). Catalysed by pyrroline-5-carboxylate reductase: IJ00_14165.
- L-Proline <=> (S)-1-Pyrroline-5-carboxylate. L-Proline + Quinone <=> (S)-1-Pyrroline-5-carboxylate + Hydroquinone (R01253, EC 1.5.5.2). Catalysed by RHH-type transcriptional regulator, proline utilization regulon repressor / proline dehydrogenase / delta 1-pyrroline-5-carboxylate dehydrogenase: IJ00_05975.
- ATP + Glycerol <=> ADP + sn-Glycerol 3-phosphate (R00847, EC 2.7.1.30). Catalysed by glycerol kinase: IJ00_01255.
- Links D-Glyceraldehyde and D-Glycerate. D-Glyceraldehyde + NAD+ + H2O <=> D-Glycerate + NADH + H+ (R01752, EC 1.2.1.3). Catalysed by aldehyde dehydrogenase (NAD+): IJ00_11675.
- Links Triacylglycerol and 1,2-Diacyl-sn-glycerol. Triacylglycerol + H2O <=> 1,2-Diacyl-sn-glycerol + Fatty acid (R02250, EC 3.1.1.3). Catalysed by triacylglycerol lipase: IJ00_16945.
- CDP-diacylglycerol <=> Phosphatidylserine. CDP-diacylglycerol + L-Serine <=> CMP + Phosphatidylserine (R01800, EC 2.7.8.8). Catalysed by CDP-diacylglycerol---serine O-phosphatidyltransferase: IJ00_05590.
- Phosphatidylserine <=> Phosphatidylethanolamine. Phosphatidylserine <=> Phosphatidylethanolamine + CO2 (R02055, EC 4.1.1.65). Catalysed by phosphatidylserine decarboxylase: IJ00_05585.
- Phosphatidate <=> CDP-diacylglycerol. CTP + Phosphatidate <=> Diphosphate + CDP-diacylglycerol (R01799, EC 2.7.7.41). Catalysed by phosphatidate cytidylyltransferase: IJ00_04590, IJ00_12130.
- Phosphatidate <=> 1-Acyl-sn-glycerol 3-phosphate. Phosphatidate + CoA <=> 1-Acyl-sn-glycerol 3-phosphate + Acyl-CoA (R02241, EC 2.3.1.51). Catalysed by 1-acyl-sn-glycerol-3-phosphate acyltransferase: IJ00_12025.
- 1,2-Diacyl-sn-glycerol <=> Phosphatidate. ATP + 1,2-Diacyl-sn-glycerol <=> ADP + Phosphatidate (R02240, EC 2.7.1.107). Catalysed by diacylglycerol kinase (ATP): IJ00_05035.
- Links Triacylglycerol and 1,2-Diacyl-sn-glycerol. Triacylglycerol + CoA <=> 1,2-Diacyl-sn-glycerol + Acyl-CoA (R02251, EC 2.3.1.20). Catalysed by diacylglycerol/phytol O-acyltransferase: IJ00_05940.
- Links 1,2-Diacyl-sn-glycerol and Sulfoquinovosyldiacylglycerol. UDP-6-sulfoquinovose + 1,2-Diacyl-sn-glycerol <=> Sulfoquinovosyldiacylglycerol + UDP (R06867). Catalysed by sulfoquinovosyltransferase: IJ00_20575.
- ADP <=> ATP. ATP + NDP <=> ADP + Nucleoside triphosphate (R00331, EC 2.7.4.6). Catalysed by nucleoside-diphosphate kinase: IJ00_19550.
- L-Glutamate 5-semialdehyde <=> L-Glutamyl 5-phosphate. L-Glutamate 5-semialdehyde + Orthophosphate + NADP+ <=> L-Glutamyl 5-phosphate + NADPH + H+ (R03313, EC 1.2.1.41). Catalysed by glutamate-5-semialdehyde dehydrogenase: IJ00_07140, IJ00_15845.
- N-Acetyl-L-glutamate 5-semialdehyde <=> N-Acetyl-L-glutamate 5-phosphate. N-Acetyl-L-glutamate 5-semialdehyde + Orthophosphate + NADP+ <=> N-Acetyl-L-glutamate 5-phosphate + NADPH + H+ (R03443, EC 1.2.1.38). Catalysed by N-acetyl-gamma-glutamyl-phosphate reductase: argC (IJ00_23705).
- L-Ornithine <=> L-Proline. L-Ornithine <=> L-Proline + Ammonia (R00671, EC 4.3.1.12). Catalysed by arginine dihydrolase / ornithine cyclodeaminase: IJ00_24475.
- sn-Glycerol 3-phosphate <=> Glycerone phosphate. sn-Glycerol 3-phosphate + NAD+ <=> Glycerone phosphate + NADH + H+ (R00842, EC 1.1.1.94). Catalysed by glycerol-3-phosphate dehydrogenase (NAD(P)+): IJ00_05795.
- sn-Glycerol 3-phosphate <=> Glycerone phosphate. sn-Glycerol 3-phosphate + NADP+ <=> Glycerone phosphate + NADPH + H+ (R00844, EC 1.1.1.94). Catalysed by glycerol-3-phosphate dehydrogenase (NAD(P)+): IJ00_05795.
- sn-Glycerol 3-phosphate <=> 1-Acyl-sn-glycerol 3-phosphate. Acyl phosphate + sn-Glycerol 3-phosphate <=> 1-Acyl-sn-glycerol 3-phosphate + Orthophosphate (R12241, EC 2.3.1.275). Catalysed by acyl phosphate:glycerol-3-phosphate acyltransferase: IJ00_14270.
- D-Ribulose 5-phosphate <=> D-Xylulose 5-phosphate (R01529, EC 5.1.3.1). Catalysed by ribulose-phosphate 3-epimerase: IJ00_19975.
- 2-Polyprenyl-6-methoxyphenol <=> 2-Polyprenyl-6-methoxy-1,4-benzoquinone. 2-Polyprenyl-6-methoxyphenol + Oxygen <=> 2-Polyprenyl-6-methoxy-1,4-benzoquinone + H2O (R08773, EC 1.14.13.-). Catalysed by 2-octaprenyl-6-methoxyphenol hydroxylase: IJ00_13290.
- D-Fructose 6-phosphate <=> D-Fructose 1,6-bisphosphate. ATP + D-Fructose 6-phosphate <=> ADP + D-Fructose 1,6-bisphosphate (R00756, EC 2.7.1.11). Catalysed by ATP-dependent phosphofructokinase / diphosphate-dependent phosphofructokinase: IJ00_03935.
- D-Fructose 1,6-bisphosphate <=> Glycerone phosphate + D-Glyceraldehyde 3-phosphate (R01068, EC 4.1.2.13). Catalysed by fructose-bisphosphate aldolase, class II: IJ00_11305; fructose-bisphosphate aldolase, class I: IJ00_09720.
- D-Glyceraldehyde 3-phosphate <=> Glycerone phosphate (R01015, EC 5.3.1.1). Catalysed by triosephosphate isomerase (TIM): IJ00_05215.
- D-Glyceraldehyde 3-phosphate <=> 3-Phospho-D-glyceroyl phosphate. D-Glyceraldehyde 3-phosphate + Orthophosphate + NAD+ <=> 3-Phospho-D-glyceroyl phosphate + NADH + H+ (R01061, EC 1.2.1.12, 1.2.1.59). Catalysed by glyceraldehyde 3-phosphate dehydrogenase (phosphorylating): IJ00_02290; glyceraldehyde-3-phosphate dehydrogenase (NAD(P)+) (phosphorylating): IJ00_23650.
- D-Glyceraldehyde 3-phosphate <=> 3-Phospho-D-glyceroyl phosphate. D-Glyceraldehyde 3-phosphate + Orthophosphate + NADP+ <=> 3-Phospho-D-glyceroyl phosphate + NADPH + H+ (R01063, EC 1.2.1.59). Catalysed by glyceraldehyde-3-phosphate dehydrogenase (NAD(P)+) (phosphorylating): IJ00_23650.
- D-Glyceraldehyde 3-phosphate + D-Fructose 6-phosphate <=> D-Erythrose 4-phosphate + D-Xylulose 5-phosphate. D-Fructose 6-phosphate + D-Glyceraldehyde 3-phosphate <=> D-Erythrose 4-phosphate + D-Xylulose 5-phosphate (R01067, EC 2.2.1.1). Catalysed by transketolase: IJ00_20410.
- D-Glyceraldehyde 3-phosphate + Sedoheptulose 7-phosphate <=> D-Xylulose 5-phosphate + D-Ribose 5-phosphate. Sedoheptulose 7-phosphate + D-Glyceraldehyde 3-phosphate <=> D-Ribose 5-phosphate + D-Xylulose 5-phosphate (R01641, EC 2.2.1.1). Catalysed by transketolase: IJ00_20410.
- D-Ribose 5-phosphate <=> 5-Phospho-alpha-D-ribose 1-diphosphate. ATP + D-Ribose 5-phosphate <=> AMP + 5-Phospho-alpha-D-ribose 1-diphosphate (R01049, EC 2.7.6.1). Catalysed by ribose-phosphate pyrophosphokinase: IJ00_14530.
- D-Ribose 5-phosphate <=> D-Ribulose 5-phosphate (R01056, EC 5.3.1.6). Catalysed by ribose 5-phosphate isomerase A: IJ00_14885.
- D-Glyceraldehyde 3-phosphate + Sedoheptulose 7-phosphate <=> D-Erythrose 4-phosphate + D-Fructose 6-phosphate. Sedoheptulose 7-phosphate + D-Glyceraldehyde 3-phosphate <=> D-Erythrose 4-phosphate + D-Fructose 6-phosphate (R08575, EC 2.2.1.2). Catalysed by transaldolase: IJ00_02285.
- D-Fructose 6-phosphate <=> D-Fructose 1,6-bisphosphate. D-Fructose 1,6-bisphosphate + H2O <=> D-Fructose 6-phosphate + Orthophosphate (R00762, EC 3.1.3.11). Catalysed by fructose-1,6-bisphosphatase I: IJ00_25975; fructose-1,6-bisphosphatase II / sedoheptulose-1,7-bisphosphatase: IJ00_12465.
- D-Fructose 6-phosphate <=> D-Fructose 1,6-bisphosphate. Diphosphate + D-Fructose 6-phosphate <=> Orthophosphate + D-Fructose 1,6-bisphosphate (R00764, EC 2.7.1.90). Catalysed by ATP-dependent phosphofructokinase / diphosphate-dependent phosphofructokinase: IJ00_03935.
- 2-Oxoadipate <=> Glutaryl-CoA. 2-Oxoadipate + CoA + NAD+ <=> Glutaryl-CoA + CO2 + NADH + H+ (R01933, EC 1.2.1.-). Catalysed by dihydrolipoyl dehydrogenase: IJ00_25475.
- Indole <=> L-Tryptophan. L-Serine + Indole <=> L-Tryptophan + H2O (R00674, EC 4.2.1.20). Catalysed by tryptophan synthase alpha chain: IJ00_25100; tryptophan synthase beta chain: IJ00_04410.
- L-Arginine <=> Agmatine. L-Arginine <=> Agmatine + CO2 (R00566, EC 4.1.1.19). Catalysed by arginine decarboxylase: IJ00_21130.
- Agmatine <=> Putrescine. Agmatine + H2O <=> Putrescine + Urea (R01157, EC 3.5.3.11). Catalysed by agmatinase: IJ00_21040.
- Isocitrate <=> Oxalosuccinate. Isocitrate + NADP+ <=> Oxalosuccinate + NADPH + H+ (R01899, EC 1.1.1.42). Catalysed by isocitrate dehydrogenase: IJ00_20645.
- Oxalosuccinate <=> 2-Oxoglutarate. Oxalosuccinate <=> 2-Oxoglutarate + CO2 (R00268, EC 1.1.1.42). Catalysed by isocitrate dehydrogenase: IJ00_20645.
- D-Glucose 1-phosphate <=> alpha-D-Glucose 6-phosphate (R00959, EC 5.4.2.2). Catalysed by phosphoglucomutase: IJ00_23505.
- alpha-D-Glucose 6-phosphate <=> beta-D-Glucose 6-phosphate (R02739, EC 5.3.1.9). Catalysed by glucose-6-phosphate isomerase: pgi (IJ00_12515).
- beta-D-Glucose 6-phosphate <=> D-Glucono-1,5-lactone 6-phosphate. beta-D-Glucose 6-phosphate + NADP+ <=> D-Glucono-1,5-lactone 6-phosphate + NADPH + H+ (R02736, EC 1.1.1.363, 1.1.1.49). Catalysed by glucose-6-phosphate 1-dehydrogenase: IJ00_25980.
- D-Glucono-1,5-lactone 6-phosphate <=> 6-Phospho-D-gluconate. D-Glucono-1,5-lactone 6-phosphate + H2O <=> 6-Phospho-D-gluconate (R02035, EC 3.1.1.31). Catalysed by 6-phosphogluconolactonase: IJ00_01835.
- 6-Phospho-D-gluconate <=> D-Ribulose 5-phosphate. 6-Phospho-D-gluconate + NADP+ <=> D-Ribulose 5-phosphate + CO2 + NADPH + H+ (R01528, EC 1.1.1.44). Catalysed by 6-phosphogluconate dehydrogenase: IJ00_04945.
- 6-Phospho-D-gluconate <=> D-Ribulose 5-phosphate. 6-Phospho-D-gluconate + NAD+ <=> D-Ribulose 5-phosphate + CO2 + NADH + H+ (R10221, EC 1.1.1.343). Catalysed by 6-phosphogluconate dehydrogenase: IJ00_04945.
- beta-D-Glucose 6-phosphate <=> D-Glucono-1,5-lactone 6-phosphate. beta-D-Glucose 6-phosphate + NAD+ <=> D-Glucono-1,5-lactone 6-phosphate + NADH + H+ (R10907, EC 1.1.1.363). Catalysed by glucose-6-phosphate 1-dehydrogenase: IJ00_25980.
- alpha-D-Glucose 6-phosphate <=> beta-D-Fructose 6-phosphate (R02740, EC 5.3.1.9). Catalysed by glucose-6-phosphate isomerase: pgi.
- alpha-D-Glucose 6-phosphate <=> D-Fructose 6-phosphate (R13199, EC 5.3.1.9). Catalysed by glucose-6-phosphate isomerase: pgi.
- D-Glucose 1-phosphate <=> D-Glucose 6-phosphate (R08639, EC 5.4.2.2). Catalysed by phosphoglucomutase: IJ00_23505.
- D-Glucose 6-phosphate <=> D-Glucose. ATP + D-Glucose <=> ADP + D-Glucose 6-phosphate (R00299, EC 2.7.1.2). Catalysed by glucokinase: IJ00_14890; glucokinase: IJ00_06735, IJ00_11120.
- D-Glucono-1,5-lactone <=> D-Gluconic acid. D-Glucono-1,5-lactone + H2O <=> D-Gluconic acid (R01519, EC 3.1.1.17). Catalysed by gluconolactonase: IJ00_03280.
- D-Glucose 6-phosphate <=> D-Fructose 6-phosphate (R00771, EC 5.3.1.9). Catalysed by glucose-6-phosphate isomerase: pgi.
- 1D-myo-Inositol 3-phosphate <=> myo-Inositol. 1D-myo-Inositol 3-phosphate + H2O <=> myo-Inositol + Orthophosphate (R01187, EC 3.1.3.25). Catalysed by myo-inositol-1(or 4)-monophosphatase: IJ00_01295, IJ00_14030.
- Starch <=> D-Glucose 1-phosphate. Starch + Orthophosphate <=> Amylose + D-Glucose 1-phosphate (R02111, EC 2.4.1.1). Catalysed by glycogen phosphorylase: IJ00_00595, IJ00_19700; 4-alpha-glucanotransferase: IJ00_12150.
- Starch <=> Maltose + Dextrin. Starch <=> Dextrin + Maltose (R02112, EC 3.2.1.1, 3.2.1.133). Catalysed by alpha-amylase: IJ00_04750, IJ00_25710; cyclomaltodextrinase / maltogenic alpha-amylase / neopullulanase: IJ00_05780.
- Maltodextrin <=> Maltose. Maltodextrin + H2O <=> Maltose (R11262, EC 3.2.1.1, 3.2.1.133). Catalysed by alpha-amylase: IJ00_04750, IJ00_25710; cyclomaltodextrinase / maltogenic alpha-amylase / neopullulanase: IJ00_05780.
- L-Homoserine <=> O-Succinyl-L-homoserine. Succinyl-CoA + L-Homoserine <=> CoA + O-Succinyl-L-homoserine (R01777, EC 2.3.1.46). Catalysed by homoserine O-acetyltransferase/O-succinyltransferase: IJ00_09215.
- Succinate <=> Succinyl-CoA. ATP + Succinate + CoA <=> ADP + Orthophosphate + Succinyl-CoA (R00405, EC 6.2.1.5). Catalysed by succinyl-CoA synthetase alpha subunit: IJ00_01405; succinyl-CoA synthetase beta subunit: IJ00_01410.
- Succinate <=> Fumarate. Quinone + Succinate <=> Hydroquinone + Fumarate (R02164, EC 1.3.5.1). Catalysed by succinate dehydrogenase flavoprotein subunit: IJ00_16265; succinate dehydrogenase iron-sulfur subunit: IJ00_15025; succinate dehydrogenase cytochrome b subunit: IJ00_20425.
- L-Threonine <=> Glycine. L-Threonine <=> Glycine + Acetaldehyde (R00751, EC 4.1.2.48). Catalysed by threonine aldolase: IJ00_08785.
- L-Threonine <=> 2-Oxobutanoate. L-Threonine <=> 2-Oxobutanoate + Ammonia (R00996, EC 4.3.1.19). Catalysed by threonine dehydratase: IJ00_23890.
- (2'S)-Deoxymyxol 2'-alpha-L-fucoside <=> (3R,2'S)-Myxol 2'-alpha-L-fucoside (R07556, EC 1.14.13.-). Catalysed by beta-carotene hydroxylase: IJ00_14225.
- Geranyl diphosphate <=> all-trans-Nonaprenyl diphosphate. Geranyl diphosphate + 7 Isopentenyl diphosphate <=> all-trans-Nonaprenyl diphosphate + 7 Diphosphate (R09250, EC 2.5.1.84). Catalysed by all-trans-nonaprenyl-diphosphate synthase: IJ00_17620.
- beta-Carotene <=> Echinenone (R12179). Catalysed by beta-carotene ketolase (CrtO type): IJ00_25060.
- Links Echinenone and 3'-Hydroxyechinenone. Echinenone + 2 Reduced ferredoxin + H+ + Oxygen <=> 3'-Hydroxyechinenone + 2 Oxidized ferredoxin + H2O (R07561, EC 1.14.13.-). Catalysed by beta-carotene hydroxylase: IJ00_14225.
- Echinenone <=> Canthaxanthin (R12180). Catalysed by beta-carotene ketolase (CrtO type): IJ00_25060.
- Penicillin <=> 6-Aminopenicillanate. Penicillin + H2O <=> Carboxylate + 6-Aminopenicillanate (R02170, EC 3.5.1.11). Catalysed by penicillin G amidase: IJ00_15280.
- Penicillin <=> Penicilloic acid. Penicillin + H2O <=> Penicilloic acid (R06363, EC 3.5.2.6). Catalysed by beta-lactamase class A: IJ00_10780.
- Fe-coproporphyrin III <=> Coproporphyrin III. Fe-coproporphyrin III + 2 H+ <=> Coproporphyrin III + Fe2+ (R11329, EC 4.99.1.9). Catalysed by protoporphyrin/coproporphyrin ferrochelatase: IJ00_06905.
- Aminofructose 6-phosphate <=> Iminoerythrose 4-phosphate. Aminofructose 6-phosphate + D-Ribose 5-phosphate <=> Iminoerythrose 4-phosphate + Sedoheptulose 7-phosphate (R06590, EC 2.2.1.1). Catalysed by transketolase: IJ00_20410.
- AMP <=> ADP. ATP + AMP <=> 2 ADP (R00127, EC 2.7.4.3). Catalysed by adenylate kinase: IJ00_01845, IJ00_21395.
- IMP <=> 1-(5'-Phosphoribosyl)-5-formamido-4-imidazolecarboxamide. IMP + H2O <=> 1-(5'-Phosphoribosyl)-5-formamido-4-imidazolecarboxamide (R01127, EC 3.5.4.10). Catalysed by phosphoribosylaminoimidazolecarboxamide formyltransferase / IMP cyclohydrolase: purH (IJ00_03830).
- IMP <=> Xanthosine 5'-phosphate. IMP + NAD+ + H2O <=> Xanthosine 5'-phosphate + NADH + H+ (R01130, EC 1.1.1.205). Catalysed by IMP dehydrogenase: IJ00_13960.
- Xanthosine 5'-phosphate <=> Xanthosine. Xanthosine 5'-phosphate + H2O <=> Xanthosine + Orthophosphate (R02719, EC 3.1.3.5). Catalysed by 5'/3'-nucleotidase: IJ00_10700, IJ00_22375.
- L-Asparagine <=> L-Aspartate. L-Asparagine + H2O <=> L-Aspartate + Ammonia (R00485, EC 3.5.1.1). Catalysed by L-asparaginase: IJ00_24745; L-asparaginase / beta-aspartyl-peptidase: IJ00_11940.
- Sulfate <=> Adenylyl sulfate. ATP + Sulfate <=> Diphosphate + Adenylyl sulfate (R00529, EC 2.7.7.4). Catalysed by sulfate adenylyltransferase: sat (IJ00_17400).
- L-Asparagine <=> L-Aspartate. ATP + L-Aspartate + L-Glutamine + H2O <=> AMP + Diphosphate + L-Asparagine + L-Glutamate (R00578, EC 6.3.5.4). Catalysed by asparagine synthase (glutamine-hydrolysing): IJ00_06180, IJ00_16810, IJ00_16840.
- Ethanol <=> Acetaldehyde. Ethanol + NAD+ <=> Acetaldehyde + NADH + H+ (R00754, EC 1.1.1.1). Catalysed by S-(hydroxymethyl)glutathione dehydrogenase / alcohol dehydrogenase: IJ00_03030; acetaldehyde dehydrogenase / alcohol dehydrogenase: IJ00_03910.
- 5-Phosphoribosylamine <=> 5-Phospho-alpha-D-ribose 1-diphosphate. 5-Phosphoribosylamine + Diphosphate + L-Glutamate <=> L-Glutamine + 5-Phospho-alpha-D-ribose 1-diphosphate + H2O (R01072, EC 2.4.2.14). Catalysed by amidophosphoribosyltransferase: IJ00_11790.
- L-Leucine <=> 4-Methyl-2-oxopentanoate. L-Leucine + 2-Oxoglutarate <=> 4-Methyl-2-oxopentanoate + L-Glutamate (R01090, EC 2.6.1.42). Catalysed by branched-chain amino acid aminotransferase: IJ00_25890.
- beta-D-Glucose <=> beta-D-Glucose 6-phosphate. ATP + beta-D-Glucose <=> ADP + beta-D-Glucose 6-phosphate (R01600, EC 2.7.1.2). Catalysed by glucokinase: IJ00_14890; glucokinase: IJ00_06735, IJ00_11120.
- beta-D-Glucose <=> beta-D-Glucose 6-phosphate. Polyphosphate + beta-D-Glucose <=> Polyphosphate + beta-D-Glucose 6-phosphate (R02187, EC 2.7.1.63). Catalysed by polyphosphate glucokinase: IJ00_19935.
- Apo-[acyl-carrier protein] <=> Acyl-carrier protein. CoA + Apo-[acyl-carrier protein] <=> Adenosine 3',5'-bisphosphate + Acyl-carrier protein (R01625, EC 2.7.8.7). Catalysed by holo-[acyl-carrier protein] synthase: IJ00_10320, IJ00_10335.
- alpha-D-Glucose <=> alpha-D-Glucose 6-phosphate. ATP + alpha-D-Glucose <=> ADP + alpha-D-Glucose 6-phosphate (R01786, EC 2.7.1.2). Catalysed by glucokinase: IJ00_14890; glucokinase: IJ00_06735, IJ00_11120.
- alpha-D-Glucose <=> alpha-D-Glucose 6-phosphate. Polyphosphate + alpha-D-Glucose <=> Polyphosphate + alpha-D-Glucose 6-phosphate (R02189, EC 2.7.1.63). Catalysed by polyphosphate glucokinase: IJ00_19935.
- N-Acetylornithine <=> N-Acetyl-L-glutamate 5-semialdehyde. N-Acetylornithine + 2-Oxoglutarate <=> N-Acetyl-L-glutamate 5-semialdehyde + L-Glutamate (R02283, EC 2.6.1.11). Catalysed by acetylornithine/N-succinyldiaminopimelate aminotransferase: IJ00_18875.
- Bilirubin <=> Biliverdin. Bilirubin + NAD+ <=> Biliverdin + NADH + H+ (R02391, EC 1.3.1.24). Catalysed by biliverdin reductase: IJ00_21030.
- Bilirubin <=> Biliverdin. Bilirubin + NADP+ <=> Biliverdin + NADPH + H+ (R02393, EC 1.3.1.24). Catalysed by biliverdin reductase: IJ00_21030.
- 5-Phosphoribosylamine <=> 5'-Phosphoribosylglycinamide. ATP + 5-Phosphoribosylamine + Glycine <=> ADP + Orthophosphate + 5'-Phosphoribosylglycinamide (R04144, EC 6.3.4.13). Catalysed by phosphoribosylamine---glycine ligase: IJ00_05665.
- 5'-Phosphoribosylglycinamide <=> 5'-Phosphoribosyl-N-formylglycinamide. 10-Formyltetrahydrofolate + 5'-Phosphoribosylglycinamide <=> Tetrahydrofolate + 5'-Phosphoribosyl-N-formylglycinamide (R04325, EC 2.1.2.2). Catalysed by phosphoribosylglycinamide formyltransferase 1: IJ00_20725.
- 5'-Phosphoribosyl-N-formylglycinamide <=> 2-(Formamido)-N1-(5'-phosphoribosyl)acetamidine. ATP + 5'-Phosphoribosyl-N-formylglycinamide + L-Glutamine + H2O <=> ADP + Orthophosphate + 2-(Formamido)-N1-(5'-phosphoribosyl)acetamidine + L-Glutamate (R04463, EC 6.3.5.3). Catalysed by phosphoribosylformylglycinamidine synthase subunit PurS: IJ00_22220; phosphoribosylformylglycinamidine synthase subunit PurQ / glutaminase: IJ00_22225; phosphoribosylformylglycinamidine synthase subunit PurL: IJ00_11785.
- 2-(Formamido)-N1-(5'-phosphoribosyl)acetamidine <=> Aminoimidazole ribotide. ATP + 2-(Formamido)-N1-(5'-phosphoribosyl)acetamidine <=> ADP + Orthophosphate + Aminoimidazole ribotide (R04208, EC 6.3.3.1). Catalysed by phosphoribosylformylglycinamidine cyclo-ligase: IJ00_12980.
- Aminoimidazole ribotide <=> 5-Carboxyamino-1-(5-phospho-D-ribosyl)imidazole. ATP + Aminoimidazole ribotide + HCO3- <=> ADP + Orthophosphate + 5-Carboxyamino-1-(5-phospho-D-ribosyl)imidazole (R07404, EC 6.3.4.18). Catalysed by 5-(carboxyamino)imidazole ribonucleotide synthase: IJ00_13160.
- 5-Carboxyamino-1-(5-phospho-D-ribosyl)imidazole <=> 1-(5-Phospho-D-ribosyl)-5-amino-4-imidazolecarboxylate (R07405, EC 5.4.99.18). Catalysed by 5-(carboxyamino)imidazole ribonucleotide mutase: IJ00_04405.
- 1-(5-Phospho-D-ribosyl)-5-amino-4-imidazolecarboxylate <=> 1-(5'-Phosphoribosyl)-5-amino-4-(N-succinocarboxamide)-imidazole. ATP + 1-(5-Phospho-D-ribosyl)-5-amino-4-imidazolecarboxylate + L-Aspartate <=> ADP + Orthophosphate + 1-(5'-Phosphoribosyl)-5-amino-4-(N-succinocarboxamide)-imidazole (R04591, EC 6.3.2.6). Catalysed by phosphoribosylaminoimidazole-succinocarboxamide synthase: IJ00_20560.
- 1-(5'-Phosphoribosyl)-5-amino-4-(N-succinocarboxamide)-imidazole <=> 1-(5'-Phosphoribosyl)-5-amino-4-imidazolecarboxamide. 1-(5'-Phosphoribosyl)-5-amino-4-(N-succinocarboxamide)-imidazole <=> Fumarate + 1-(5'-Phosphoribosyl)-5-amino-4-imidazolecarboxamide (R04559, EC 4.3.2.2). Catalysed by adenylosuccinate lyase: IJ00_06915.
- 1-(5'-Phosphoribosyl)-5-amino-4-imidazolecarboxamide <=> 1-(5'-Phosphoribosyl)-5-formamido-4-imidazolecarboxamide. 10-Formyltetrahydrofolate + 1-(5'-Phosphoribosyl)-5-amino-4-imidazolecarboxamide <=> Tetrahydrofolate + 1-(5'-Phosphoribosyl)-5-formamido-4-imidazolecarboxamide (R04560, EC 2.1.2.3). Catalysed by phosphoribosylaminoimidazolecarboxamide formyltransferase / IMP cyclohydrolase: purH.
- 5'-Phosphoribosylglycinamide <=> 5'-Phosphoribosyl-N-formylglycinamide. Formate + ATP + 5'-Phosphoribosylglycinamide <=> ADP + Orthophosphate + 5'-Phosphoribosyl-N-formylglycinamide (R06974, EC 6.3.1.21). Catalysed by phosphoribosylglycinamide formyltransferase 2: purT (IJ00_18475).
- Chlorophyllide <=> Protochlorophyllide. Chlorophyllide + NADP+ <=> Protochlorophyllide + NADPH + H+ (R03845, EC 1.3.1.33). Catalysed by protochlorophyllide reductase: IJ00_03670.
- Chlorophyllide <=> Protochlorophyllide. Chlorophyllide + Oxidized ferredoxin + 2 ADP + 2 Orthophosphate <=> Protochlorophyllide + Reduced ferredoxin + 2 ATP + 2 H2O (R06282, EC 1.3.7.7). Catalysed by light-independent protochlorophyllide reductase subunit L: IJ00_21330; light-independent protochlorophyllide reductase subunit N: IJ00_21320; light-independent protochlorophyllide reductase subunit B: IJ00_02865.
- Chlorophyllide <=> Chlorophyll a. Chlorophyllide + Phytyl diphosphate <=> Chlorophyll a + Diphosphate (R06284, EC 2.5.1.62). Catalysed by chlorophyll/bacteriochlorophyll a synthase: IJ00_11070.
- Chlorophyllide b <=> Chlorophyll b. Chlorophyllide b + Phytyl diphosphate <=> Chlorophyll b + Diphosphate (R09067, EC 2.5.1.62). Catalysed by chlorophyll/bacteriochlorophyll a synthase: IJ00_11070.
- Bacteriochlorophyllide a <=> Geranylgeranyl bacteriochlorophyllide a. Geranylgeranyl diphosphate + Bacteriochlorophyllide a <=> Geranylgeranyl bacteriochlorophyllide a + Diphosphate (R11514, EC 2.5.1.133). Catalysed by chlorophyll/bacteriochlorophyll a synthase: IJ00_11070.
- Divinyl chlorophyllide a <=> Divinylprotochlorophyllide. Divinyl chlorophyllide a + NADP+ <=> Divinylprotochlorophyllide + NADPH + H+ (R06286, EC 1.3.1.33). Catalysed by protochlorophyllide reductase: IJ00_03670.
- Bacteriochlorophyll a <=> Geranylgeranyl bacteriochlorophyllide a. Bacteriochlorophyll a + 3 NADP+ <=> Geranylgeranyl bacteriochlorophyllide a + 3 NADPH + 3 H+ (R11226, EC 1.3.1.111). Catalysed by geranylgeranyl diphosphate/geranylgeranyl-bacteriochlorophyllide a reductase: IJ00_23305.
- UDP-glucose <=> D-Glucose 1-phosphate. UTP + D-Glucose 1-phosphate <=> Diphosphate + UDP-glucose (R00289, EC 2.7.7.9). Catalysed by UTP---glucose-1-phosphate uridylyltransferase: IJ00_22025.
- UDP-glucose <=> Amylose. UDP-glucose + Amylose <=> UDP + Amylose (R00292, EC 2.4.1.11). Catalysed by glycogen synthase: IJ00_24065.
- D-Fructose <=> D-Fructose 6-phosphate. ATP + D-Fructose <=> ADP + D-Fructose 6-phosphate (R00760, EC 2.7.1.4). Catalysed by fructokinase: IJ00_07005.
- Sucrose 6'-phosphate <=> Sucrose. Sucrose 6'-phosphate + H2O <=> Sucrose + Orthophosphate (R00805, EC 3.1.3.24). Catalysed by sucrose-6-phosphatase: IJ00_04815.
- Sucrose <=> D-Fructose. Sucrose + H2O <=> D-Fructose + D-Glucose (R00801, EC 3.2.1.26). Catalysed by beta-fructofuranosidase: IJ00_05055.
- Links UDP-glucose and UDP-6-sulfoquinovose. UDP-glucose + Sulfite <=> UDP-6-sulfoquinovose + H2O (R05775, EC 3.13.1.1). Catalysed by UDP-sulfoquinovose synthase: IJ00_20580.
- Prephytoene diphosphate <=> all-trans-Phytoene + Diphosphate (R07270, EC 2.5.1.32). Catalysed by 15-cis-phytoene synthase: IJ00_15385.
- Enzyme N6-(dihydrolipoyl)lysine + NAD+ <=> Enzyme N6-(lipoyl)lysine + NADH + H+ (R07618, EC 1.8.1.4). Catalysed by dihydrolipoyl dehydrogenase: IJ00_25475.

[Other genes on the map]
- IJ00_12010: phosphate acyltransferase [K03621; EC 2.3.1.274]

[Modules complete in this genome]
- Lysine biosynthesis, DAP aminotransferase pathway, aspartate => lysine (M00527)
- Tocopherol/tocotorienol biosynthesis, homogentisate + phytyl/geranylgeranyl-PP => tocopherol/tocotorienol (M00112)
- Valine/isoleucine biosynthesis, pyruvate => valine / 2-oxobutanoate => isoleucine (M00019)
- Cysteine biosynthesis, serine => cysteine (M00021)
- Tryptophan biosynthesis, chorismate => tryptophan (M00023)
- C10-C20 isoprenoid biosynthesis, bacteria (M00364)
- Threonine biosynthesis, aspartate => homoserine => threonine (M00018)
- Heme biosynthesis, plants and bacteria, glutamate => heme (M00121)
- C5 isoprenoid biosynthesis, non-mevalonate pathway (M00096)
- Lycopene biosynthesis, geranylgeranyl-PP => lycopene (M00097)
- Leucine biosynthesis, 2-oxoisovalerate => 2-oxoisocaproate (M00432)
- dTDP-L-Rha biosynthesis, Glc-1P => dTDP-L-Rha (M00793)
- Phylloquinone biosynthesis, chorismate (+ phytyl-PP) => phylloquinol (M00932)
- Ornithine-ammonia cycle (M00978)
- Zeaxanthin biosynthesis, lycopene => beta-carotene => zeaxanthin (M01045)

[Related pathways]
- Glycolysis / Gluconeogenesis; Citrate cycle (TCA cycle); Pentose phosphate pathway; Ascorbate and aldarate metabolism; Ubiquinone and other terpenoid-quinone biosynthesis; Arginine biosynthesis; Purine metabolism; Alanine, aspartate and glutamate metabolism; Glycine, serine and threonine metabolism; Monobactam biosynthesis; Cysteine and methionine metabolism; Valine, leucine and isoleucine degradation; Valine, leucine and isoleucine biosynthesis; Lysine biosynthesis; Penicillin and cephalosporin biosynthesis; Carbapenem biosynthesis; Histidine metabolism; Tryptophan metabolism; Phenylalanine, tyrosine and tryptophan biosynthesis; Novobiocin biosynthesis; Cyanoamino acid metabolism; Starch and sucrose metabolism; Streptomycin biosynthesis; Polyketide sugar unit biosynthesis; Acarbose and validamycin biosynthesis; Glycerophospholipid metabolism; Glyoxylate and dicarboxylate metabolism; Butanoate metabolism; Riboflavin metabolism; Pantothenate and CoA biosynthesis; Porphyrin metabolism; Terpenoid backbone biosynthesis; Carotenoid biosynthesis; Biosynthesis of siderophore group nonribosomal peptides; Biosynthesis of vancomycin group antibiotics
